Steroid degradation in Xylella fastidiosa (strain M23)
Subsystem of Path2Models BMID000000141017, a genome-scale metabolic model of Xylella fastidiosa (strain M23). It holds 10 reactions and 2 genes.
The model assigns no subsystems; reactions are grouped by the KEGG pathway of their KEGG reaction, so a group may be only a fragment of its pathway. Arrows are two-way because the pipeline did not curate directions.

1. 4,5:9,10-diseco-3-hydroxy-5,9,17-trioxoandrosta-1(10),2-diene-4-oate hydrolase ( (2Z,4Z)-2-hydroxyhexa-2,4-dienoate-forming) (MNXR61251_i), EC 3.7.1.17
   H2O + 3-Hydroxy-5,9,17-trioxo-4,5:9,10-disecoandrosta-1(10),2-dien-4-oate <-> H(+) + 2-Hydroxy-cis-hex-2,4-dienoate + 9,17-dioxo-1,2,3,4,10,19-hexanorandrostan-5-oate  (intracellular)

2. 3,4-Dihydroxy-9,10-secoandrosta-1,3,5(10)-triene-9,17-dione:oxygen 4,5-oxidoreductase (decyclizing) (MNXR56775_i), EC 1.13.11.25
   H(+) + 3-Hydroxy-5,9,17-trioxo-4,5:9,10-disecoandrosta-1(10),2-dien-4-oate <-> 3,4-dihydroxy-9,10-secoandrosta-1,3,5(10)-triene-9,17-dione + dioxygen  (intracellular)

3. 3-hydroxy-9,10-secoandrosta-1,3,5(10)-triene-9,17-dione,FMNH2:oxygen oxidoreductase (MNXR61233_i), EC 1.14.14.12
   H(+) + H2O + 3,4-dihydroxy-9,10-secoandrosta-1,3,5(10)-triene-9,17-dione + flavin mononucleotide <-> FMNH2 + dioxygen + 3-hydroxy-9,10-secoandrosta-1,3,5(10)-triene-9,17-dione  (intracellular)

4. R09885 (MNXR19078_i)
   3-hydroxy-9,10-secoandrosta-1,3,5(10)-triene-9,17-dione <-> 9alpha-hydroxyandrosta-1,4-diene-3,17-dione  (intracellular)

5. androsta-1,4-diene-3,17-dione,NADH:oxygen oxidoreductase (9alpha-hydroxylating) (MNXR19062_i), EC 1.14.13.142
   H2O + 9alpha-hydroxyandrosta-1,4-diene-3,17-dione + NAD(+) <-> H(+) + NADH(2-) + androsta-1,4-diene-3,17-dione + dioxygen  (intracellular)

6. androstenedione:acceptor Delta1-oxidoreductase (MNXR58216_i), EC 1.3.99.4
   androstenedione + an oxidized electron acceptor <-> AH2 + androsta-1,4-diene-3,17-dione  (intracellular)

7. 3-Oxo-5alpha-steroid:(acceptor) delta4-oxidoreductase (MNXR59290_i), EC 1.3.99.5
   5alpha-androstane-3,17-dione + an oxidized electron acceptor <-> androstenedione + AH2  (intracellular)

8. Testosterone:NADP+ 17-oxidoreductase (MNXR3030_i), EC 1.1.1.239, 1.1.1.51, 1.1.1.62, 1.1.1.63, 1.1.1.64
   H(+) + androstenedione + NADPH <-> testosterone + NADP(+)  (intracellular)
   Genes: MetaCyc_GJJI_1135_MONOMER

9. dehydroepiandrosterone:NAD+ oxidoreductase (MNXR10128_i), EC 1.1.1.145, 1.1.1.51
   H(+) + NADH(2-) + 5-androstene-3,17-dione <-> dehydroepiandrosterone + NAD(+)  (intracellular)
   Genes: MetaCyc_GJJI_1135_MONOMER

10. cholest-4-en-3-one,NADH:oxygen oxidoreductase (26-hydroxylating) (MNXR19061_i), EC 1.14.13.141
   H2O + 3-oxocholest-4-en-26-ol + NAD(+) <-> H(+) + NADH(2-) + dioxygen + cholest-4-en-3-one  (intracellular)
   Genes: MetaCyc_GJJI_1822_MONOMER